Lactobacillus hilgardii DSM 20176 = ATCC 8290 (Tjmoutinho/Lactobacillus): Lysine biosynthesis
Organism: Lentilactobacillus hilgardii DSM 20176 = ATCC 8290
7 reactions and 4 genes.
The model file names no subsystems; reactions are grouped by the subsystem or pathway that their identifiers have in BiGG, VMH, KEGG or MetaCyc, so a group may be only a fragment of its pathway.

1. N6-Acetyl-LL-2,6-diaminoheptanedioate amidohydrolase, EC 3.5.1.47
   H2O + N-acetyl-LL-2,6-diaminopimelate <=> Acetate + LL-2,6-Diaminopimelate  (cytosol)
   Genes: 1423757_._3_._peg_._1548

2. LL-2,6-Diaminoheptanedioate 2-epimerase, EC 5.1.1.7
   LL-2,6-Diaminopimelate <=> meso-2,6-Diaminopimelate  (cytosol)
   Genes: 1423757_._3_._peg_._1517

3. meso-2,6-diaminoheptanedioate carboxy-lyase (L-lysine-forming), EC 4.1.1.20
   H+ + meso-2,6-Diaminopimelate <=> CO2 + L-Lysine  (cytosol)
   Genes: 1423757_._3_._peg_._1546

4. UDP-N-acetylmuramoyl-L-alanyl-D-glutamate:(L)-meso-2,6-diaminoheptanedioate gamma-ligase (ADP-forming), EC 6.3.2.13
   ATP + meso-2,6-Diaminopimelate + UDP-N-acetylmuramoyl-L-alanyl-D-glutamate => ADP + Phosphate + H+ + UDP-N-acetylmuramoyl-L-alanyl-D-gamma-glutamyl-meso-2-6-diaminopimelate  (cytosol)

5. UDP-N-acetylmuramoyl-L-alanyl-D-glutamyl-meso-2,6-diaminoheptanedioate:D-alanyl-D-alanine ligase(ADP-forming), EC 6.3.2.10, 6.3.2.15
   ATP + Ala-Ala + UDP-N-acetylmuramoyl-L-alanyl-D-gamma-glutamyl-meso-2-6-diaminopimelate => ADP + Phosphate + H+ + UDP-N-acetylmuramoyl-L-alanyl-D-glutamyl-6-carboxy-L-lysyl-D-alanyl- D-alanine  (cytosol)

6. rxn03012, EC 3.5.99.-
   L-2-Amino-6-oxopimelate => H2O + H+ + tetrahydrodipicolinate  (cytosol)

7. Acetyl-CoA:L-2,3,4,5-tetrahydrodipicolinate N2-acetyltransferase, EC 2.3.1.89
   H2O + Acetyl-CoA + tetrahydrodipicolinate <=> CoA + L-2-Acetamido-6-oxopimelate  (cytosol)
   Genes: 1423757_._3_._peg_._1547

Genes: 1423757_._3_._peg_._1547, 1423757_._3_._peg_._1517, 1423757_._3_._peg_._1548, 1423757_._3_._peg_._1546